Glycine, serine and threonine metabolism in an organism or community that the file does not name
Subsystem of bin37.fa_assembly.RAST.mdl (vicru93/Community-scale-metabolic-modelling-in-AD), a genome-scale metabolic model of an organism or community that the file does not name. It holds 19 reactions and 30 genes.
The model file names no subsystems; reactions are grouped by the subsystem or pathway that their identifiers have in BiGG, VMH, KEGG or MetaCyc, so a group may be only a fragment of its pathway.

1. ATP:L-aspartate 4-phosphotransferase, EC 2.7.2.4
   ATP + L-Aspartate <-> ADP + 4-Phospho-L-aspartate  (cytosol)
   Genes: bin37.fa_assembly.RAST.CDS.1765
   Rhea 23779; KEGG R00480; MetaNetX MNXR96085

2. L-Aspartate-4-semialdehyde:NADP+ oxidoreductase (phosphorylating), EC 1.2.1.11
   NADPH + H+ + 4-Phospho-L-aspartate -> NADP + Phosphate + L-Aspartate4-semialdehyde  (cytosol)
   Genes: bin37.fa_assembly.RAST.CDS.1764_mRNA and bin37.fa_assembly.RAST.CDS.1764
   Rhea 24287; KEGG R02291; MetaNetX MNXR96039

3. L-Homoserine:NAD+ oxidoreductase, EC 1.1.1.3
   NAD + L-Homoserine <-> NADH + H+ + L-Aspartate4-semialdehyde  (cytosol)
   Genes: bin37.fa_assembly.RAST.CDS.1765
   Rhea 15760; KEGG R01773; MetaNetX MNXR100735

4. L-Homoserine:NADP+ oxidoreductase, EC 1.1.1.3
   NADP + L-Homoserine <-> NADPH + H+ + L-Aspartate4-semialdehyde  (cytosol)
   Genes: bin37.fa_assembly.RAST.CDS.1765
   Rhea 15759, 15764; KEGG R01775; MetaNetX MNXR100734

5. ATP:(R)-glycerate 3-phosphotransferase, EC 2.7.1.31
   ATP + Glycerate -> ADP + H+ + 3-Phosphoglycerate  (cytosol)
   Genes: bin37.fa_assembly.RAST.CDS.1422_mRNA and bin37.fa_assembly.RAST.CDS.1422
   Rhea 23517, 23519; KEGG R01514; MetaNetX MNXR100328, MNXR141891

6. 3-Phospho-D-glycerate:NAD+ 2-oxidoreductase, EC 1.1.1.95
   NAD + 3-Phosphoglycerate <-> NADH + H+ + 3-Phosphonooxypyruvate  (cytosol)
   Genes: bin37.fa_assembly.RAST.CDS.1279_mRNA and bin37.fa_assembly.RAST.CDS.1279 and bin37.fa_assembly.RAST.CDS.1020_mRNA and bin37.fa_assembly.RAST.CDS.1020
   Rhea 12644; KEGG R01513; MetaNetX MNXR102527, MNXR132639

7. 3-Phosphoserine:2-oxoglutarate aminotransferase, EC 2.6.1.52
   2-Oxoglutarate + phosphoserine <-> L-Glutamate + 3-Phosphonooxypyruvate  (cytosol)
   Genes: bin37.fa_assembly.RAST.CDS.1021_mRNA and bin37.fa_assembly.RAST.CDS.1021
   Rhea 14332; KEGG R04173; MetaNetX MNXR103225

8. O-phospho-L-homoserine phosphate-lyase (adding water;L-threonine-forming), EC 4.2.99.2, 4.2.3.1
   H2O + O-Phospho-L-homoserine -> Phosphate + L-Threonine  (cytosol)
   Genes: bin37.fa_assembly.RAST.CDS.1731_mRNA and bin37.fa_assembly.RAST.CDS.1731
   Rhea 10841, 10843; KEGG R01466; MetaNetX MNXR104846

9. L-Threonine:NAD+ oxidoreductase, EC 1.1.1.103
   NAD + L-Threonine <-> NADH + H+ + L-2-Amino-acetoacetate  (cytosol)
   Genes: bin37.fa_assembly.RAST.CDS.1845
   Rhea 13162, 13164; KEGG R01465; MetaNetX MNXR103402

10. L-threonine acetaldehyde-lyase (glycine-forming), EC 4.1.2.5
   L-Threonine <-> Glycine + Acetaldehyde  (cytosol)
   Genes: bin37.fa_assembly.RAST.CDS.111 and bin37.fa_assembly.RAST.CDS.111_mRNA
   Rhea 19628, 19626; KEGG R00751; MetaNetX MNXR104833

11. 5,10-Methylenetetrahydrofolate:glycine hydroxymethyltransferase, EC 2.1.2.1
   H2O + Glycine + 5-10-Methylenetetrahydrofolate <-> L-Serine + Tetrahydrofolate  (cytosol)
   Genes: bin37.fa_assembly.RAST.CDS.1889_mRNA and bin37.fa_assembly.RAST.CDS.1889
   Rhea 15484; KEGG R00945; MetaNetX MNXR141852, MNXR139018

12. L-serine ammonia-lyase, EC 4.3.1.19, 4.3.1.17
   L-Serine -> NH3 + Pyruvate  (cytosol)
   Genes: bin37.fa_assembly.RAST.CDS.172
   Rhea 19172, 19170; KEGG R00220; MetaNetX MNXR104339

13. S-aminomethyldihydrolipoylprotein:(6S)-tetrahydrofolate aminomethyltransferase (ammonia-forming), EC 2.1.2.10
   Tetrahydrofolate + S-Aminomethyldihydrolipoylprotein -> NH3 + 5-10-Methylenetetrahydrofolate + Dihydrolipolprotein  (cytosol)
   Genes: bin37.fa_assembly.RAST.CDS.1707 and bin37.fa_assembly.RAST.CDS.110_mRNA and bin37.fa_assembly.RAST.CDS.1707_mRNA and bin37.fa_assembly.RAST.CDS.110
   Rhea 16948; KEGG R04125; MetaNetX MNXR142211, MNXR139249

14. glycine:lipoylprotein oxidoreductase (decarboxylating and acceptor-aminomethylating), EC 1.4.4.2
   Glycine + H+ + Lipoylprotein -> CO2 + S-Aminomethyldihydrolipoylprotein  (cytosol)
   Genes: bin37.fa_assembly.RAST.CDS.198 and bin37.fa_assembly.RAST.CDS.198_mRNA
   KEGG R03425; MetaNetX MNXR100067

15. L-Allothreonine acetaldehyde-lyase, EC 4.1.2.49, 4.1.2.48, 4.1.2.5
   L-Allothreonine <-> Glycine + Acetaldehyde  (cytosol)
   Genes: bin37.fa_assembly.RAST.CDS.111 and bin37.fa_assembly.RAST.CDS.111_mRNA
   Rhea 26212, 26210; KEGG R06171; MetaNetX MNXR104834

16. Acetyl-CoA:glycine C-acetyltransferase, EC 2.3.1.29
   Acetyl-CoA + Glycine -> CoA + L-2-Amino-acetoacetate  (cytosol)
   Genes: bin37.fa_assembly.RAST.CDS.168 and bin37.fa_assembly.RAST.CDS.1596 and bin37.fa_assembly.RAST.CDS.1596_mRNA and bin37.fa_assembly.RAST.CDS.168_mRNA
   Rhea 20739; KEGG R00371; MetaNetX MNXR100313

17. Succinyl-CoA:glycine C-succinyl-transferase(decarboxylating), EC 2.3.1.37
   Glycine + H+ + Succinyl-CoA -> CoA + CO2 + 5-Aminolevulinate  (cytosol)
   Rhea 12924, 12922; KEGG R00830; MetaNetX MNXR95695

18. choline dehydrogenase, EC 1.1.1.1
   NAD + Choline <-> NADH + H+ + Betaine aldehyde  (cytosol)
   Genes: bin37.fa_assembly.RAST.CDS.2219
   Rhea 33052, 33054; KEGG R08557; MetaNetX MNXR96697

19. O-phospho-L-serine phosphohydrolase, EC 3.1.3.3
   H2O + phosphoserine -> Phosphate + L-Serine  (cytosol)
   Rhea 21209, 24874; KEGG R00582; MetaNetX MNXR103260

Genes: bin37.fa_assembly.RAST.CDS.172, bin37.fa_assembly.RAST.CDS.1765, bin37.fa_assembly.RAST.CDS.1422_mRNA, bin37.fa_assembly.RAST.CDS.1422, bin37.fa_assembly.RAST.CDS.1889_mRNA, bin37.fa_assembly.RAST.CDS.1889, bin37.fa_assembly.RAST.CDS.1764_mRNA, bin37.fa_assembly.RAST.CDS.1764, bin37.fa_assembly.RAST.CDS.1731_mRNA, bin37.fa_assembly.RAST.CDS.1731, bin37.fa_assembly.RAST.CDS.198, bin37.fa_assembly.RAST.CDS.198_mRNA, bin37.fa_assembly.RAST.CDS.1279_mRNA, bin37.fa_assembly.RAST.CDS.1279, bin37.fa_assembly.RAST.CDS.1020_mRNA, bin37.fa_assembly.RAST.CDS.1020, bin37.fa_assembly.RAST.CDS.1707, bin37.fa_assembly.RAST.CDS.110_mRNA, bin37.fa_assembly.RAST.CDS.1707_mRNA, bin37.fa_assembly.RAST.CDS.110, bin37.fa_assembly.RAST.CDS.1845, bin37.fa_assembly.RAST.CDS.111, bin37.fa_assembly.RAST.CDS.111_mRNA, bin37.fa_assembly.RAST.CDS.2219, bin37.fa_assembly.RAST.CDS.168, bin37.fa_assembly.RAST.CDS.1596, bin37.fa_assembly.RAST.CDS.1596_mRNA, bin37.fa_assembly.RAST.CDS.168_mRNA, bin37.fa_assembly.RAST.CDS.1021_mRNA, bin37.fa_assembly.RAST.CDS.1021